One subsystem of DF (cumbof/muODE), a genome-scale metabolic model of an organism or community that the file does not name: 4 reactions and 2 genes.

reaction | equation | compartment | EC | gene rule | PMID
O-phospho-L-serine phosphohydrolase | H2O + phosphoserine → Phosphate + L-Serine | cytosol | 3.1.3.3 | CP102279_1_2367 | -
D-O-Phosphoserine phosphohydrolase | H2O + D-O-Phosphoserine → Phosphate + D-Serine | cytosol | 3.1.3.3 | CP102279_1_2367 | -
3-Phosphoserine:2-oxoglutarate aminotransferase | 2-Oxoglutarate + phosphoserine ⇌ L-Glutamate + 3-Phosphonooxypyruvate | cytosol | 2.6.1.52 | CP102279_1_1706 | -
O-Phospho-4-hydroxy-L-threonine:2-oxoglutarate aminotransferase | 2-Oxoglutarate + 4-(Phosphonooxy)-threonine ⇌ L-Glutamate + 2-Oxo-3-hydroxy-4-phosphobutanoate | cytosol | 2.6.1.52 | CP102279_1_1706 | -

Subsystem: L-serine biosynthesis I